Reactions with no subsystem in Saccharomyces cerevisiae S288C (part 51 of 121)
Subsystem of pcSecYeast_NG (edkerk/pcSecYeastSpecies), a genome-scale metabolic model of Saccharomyces cerevisiae S288C. It holds 21536 reactions and 874 genes.

11058. YDR434W GPI G6 M8 GLNG Golgi N linked glycosylation I sec ManI complex
   15 H2O + YDR434W_GPI_G6_M8 => 15 D-mannose + YDR434W_GPI_G6_M8_M5  (Golgi)

11059. YDR434W GPI G6 M8 GLNG Golgi N linked glycosylation II sec ManII complex
   5 H2O + YDR434W_GPI_G6_M8_M5 => 5 D-mannose + YDR434W_GPI_G6_M8_M3  (Golgi)

11060. YDR434W GPI G6 M8 GLNG Golgi N linked glycosylation III sec GnTI complex
   5 UDP-N-acetyl-alpha-D-glucosamine + YDR434W_GPI_G6_M8_M3 => 5 H+ + 5 UDP + YDR434W_GPI_G6_M8_GNG_M3GNA3  (Golgi)

11061. YDR434W GPI G6 M8 GLNG Golgi N linked glycosylation II sec GnTII complex
   5 UDP-N-acetyl-alpha-D-glucosamine + YDR434W_GPI_G6_M8_GNG_M3GNA3 => 5 H+ + 5 UDP + YDR434W_GPI_G6_M8_GNG_M3GNA4  (Golgi)

11062. YDR434W GPI G6 M8 GLNG Golgi N linked glycosylation II sec GalT complex
   10 UDP-D-galactose + YDR434W_GPI_G6_M8_GNG_M3GNA4 => 10 UDP + YDR434W_GPI_G6_M8_GNG_M3GNA4G2  (Golgi)

11063. YDR434W GPI G6 M8 GLNG Golgi N linked glycosylation II sec SiaT complex
   10 CMP-N-acetylneuraminate + YDR434W_GPI_G6_M8_GNG_M3GNA4G2 => 10 CMP + YDR434W_GPI_G6_M8_GNG_M3GNA4G2S2  (Golgi)

11064. YDR434W_GPI_G6_M8_GNG_M3GNA4G2S2 Mature
   YDR434W_GPI_G6_M8_GNG_M3GNA4G2S2 => YDR434W_GPI_G6_M8_GNG_M3GNA4G2S2_mature  (Golgi)

11065. YDR472W ERAD misfold sec Kar2p complex
   7 H2O + 7 ATP + YDR472W => 7 H+ + 7 phosphate + 7 ADP + YDR472W_misf  (endoplasmic reticulum)

11066. YDR472W_ERAD2B
   YDR472W_misf => YDR472W_misf_G1  (endoplasmic reticulum)

11067. YDR472W_ER no real function3
   YDR472W_misf_G1 => YDR472W_misf_G2  (endoplasmic reticulum)

11068. YDR472W_ER no real function4
   YDR472W_misf_G2 => YDR472W_misf_G3  (endoplasmic reticulum)

11069. YDR472W_GPImisfoldII
   YDR472W_misf_G3 => YDR472W_misf_G4  (endoplasmic reticulum)

11070. YDR472W_Survaliancecplx formation of misfoled protein_Yos9p_Hrd3p_Hrd1p_Usa1p_Der1p
   YDR472W_misf_G4 => YDR472W_misf_G5  (endoplasmic reticulum)

11071. YDR472W_cycle_accumulation
   YDR472W_misf => YDR472W_misf2  (endoplasmic reticulum)

11072. YDR472W cycle accumulation sec acc kar2p complex
   70 H2O + 70 ATP + YDR472W_misf2 => 70 H+ + 70 phosphate + 70 ADP + YDR472W_misfolding_acc  (endoplasmic reticulum)

11073. YDR472W ERAD sec Dsk2p Rad23p Uba1p complex
   YDR472W_misf_G6 => YDR472W_misfolding  (cytoplasm)

11074. YDR472W_degradation_misfolding_c
   YDR472W_misfolding => YDR472W_subunit  (cytoplasm)

11075. r_YDR472W_subunit_degradation
   367 H2O + 367 ATP + YDR472W_subunit => 367 H+ + 367 phosphate + 16 L-glutamate + 8 L-methionine + 17 L-alanine + 17 L-glutamine + 367 ADP + 12 L-aspartate + 17 L-glycine + 17 L-arginine + 13 L-asparagine + 37 L-serine + 4 L-cysteine + 6 L-histidine + 17 L-isoleucine + 11 L-proline + 16 L-threonine + L-tryptophan + 10 L-tyrosine + 27 L-leucine + 11 L-lysine + 17 L-phenylalanine + 10 L-valine  (cytoplasm)

11076. YDR472W_s_COPII_normal_ERGL1A_sec_Sec12p_Sar1p_Sec23p_Sec24p_Erv29p_Bet1p_Bos1p_complex Pre budding complex forming for soluble proteins
   H2O + GTP + YDR472W => H+ + phosphate + GDP + YDR472W_COP_coated  (endoplasmic reticulum)

11077. YDR472W Mature
   YDR472W => YDR472W_mature  (Golgi)

11078. YDR472W mature transportFromGolgiToOthercompartment
   YDR472W_mature => YDR472W_folding  (Golgi)

11079. YEL002C_degradation_misfolding_c
   YEL002C_misfolding => YEL002C_subunit  (cytoplasm)

11080. r_YEL002C_subunit_degradation
   533 H2O + 533 ATP + YEL002C_subunit => 533 H+ + 533 phosphate + 30 L-glutamate + 2 L-methionine + 15 L-alanine + 14 L-glutamine + 533 ADP + 22 L-aspartate + 21 L-glycine + 16 L-arginine + 26 L-asparagine + 41 L-serine + 3 L-cysteine + 8 L-histidine + 25 L-isoleucine + 16 L-proline + 26 L-threonine + 8 L-tryptophan + 20 L-tyrosine + 36 L-leucine + 28 L-lysine + 24 L-phenylalanine + 30 L-valine  (cytoplasm)

11081. YEL002C M8 GLNG Golgi N linked glycosylation I sec ManI complex
   6 H2O + YEL002C_M8 => 6 D-mannose + YEL002C_M8_M5  (Golgi)

11082. YEL002C M8 GLNG Golgi N linked glycosylation II sec ManII complex
   2 H2O + YEL002C_M8_M5 => 2 D-mannose + YEL002C_M8_M3  (Golgi)

11083. YEL002C M8 GLNG Golgi N linked glycosylation III sec GnTI complex
   2 UDP-N-acetyl-alpha-D-glucosamine + YEL002C_M8_M3 => 2 H+ + 2 UDP + YEL002C_M8_GNG_M3GNA3  (Golgi)

11084. YEL002C M8 GLNG Golgi N linked glycosylation II sec GnTII complex
   2 UDP-N-acetyl-alpha-D-glucosamine + YEL002C_M8_GNG_M3GNA3 => 2 H+ + 2 UDP + YEL002C_M8_GNG_M3GNA4  (Golgi)

11085. YEL002C M8 GLNG Golgi N linked glycosylation II sec GalT complex
   4 UDP-D-galactose + YEL002C_M8_GNG_M3GNA4 => 4 UDP + YEL002C_M8_GNG_M3GNA4G2  (Golgi)

11086. YEL002C M8 GLNG Golgi N linked glycosylation II sec SiaT complex
   4 CMP-N-acetylneuraminate + YEL002C_M8_GNG_M3GNA4G2 => 4 CMP + YEL002C_M8_GNG_M3GNA4G2S2  (Golgi)

11087. YEL002C_M8_GNG_M3GNA4G2S2 Mature
   YEL002C_M8_GNG_M3GNA4G2S2 => YEL002C_M8_GNG_M3GNA4G2S2_mature  (Golgi)

11088. YER001W_degradation_misfolding_c
   YER001W_misfolding => YER001W_subunit  (cytoplasm)

11089. r_YER001W_subunit_degradation
   963 H2O + 963 ATP + YER001W_subunit => 963 H+ + 963 phosphate + 52 L-glutamate + 11 L-methionine + 42 L-alanine + 24 L-glutamine + 963 ADP + 52 L-aspartate + 34 L-glycine + 32 L-arginine + 45 L-asparagine + 44 L-serine + 9 L-cysteine + 24 L-histidine + 39 L-isoleucine + 29 L-proline + 46 L-threonine + 13 L-tryptophan + 34 L-tyrosine + 62 L-leucine + 65 L-lysine + 46 L-phenylalanine + 39 L-valine  (cytoplasm)

11090. YER001W M8 GLNG Golgi N linked glycosylation I sec ManI complex
   12 H2O + YER001W_M8 => 12 D-mannose + YER001W_M8_M5  (Golgi)

11091. YER001W M8 GLNG Golgi N linked glycosylation II sec ManII complex
   4 H2O + YER001W_M8_M5 => 4 D-mannose + YER001W_M8_M3  (Golgi)

11092. YER001W M8 GLNG Golgi N linked glycosylation III sec GnTI complex
   4 UDP-N-acetyl-alpha-D-glucosamine + YER001W_M8_M3 => 4 H+ + 4 UDP + YER001W_M8_GNG_M3GNA3  (Golgi)

11093. YER001W M8 GLNG Golgi N linked glycosylation II sec GnTII complex
   4 UDP-N-acetyl-alpha-D-glucosamine + YER001W_M8_GNG_M3GNA3 => 4 H+ + 4 UDP + YER001W_M8_GNG_M3GNA4  (Golgi)

11094. YER001W M8 GLNG Golgi N linked glycosylation II sec GalT complex
   8 UDP-D-galactose + YER001W_M8_GNG_M3GNA4 => 8 UDP + YER001W_M8_GNG_M3GNA4G2  (Golgi)

11095. YER001W M8 GLNG Golgi N linked glycosylation II sec SiaT complex
   8 CMP-N-acetylneuraminate + YER001W_M8_GNG_M3GNA4G2 => 8 CMP + YER001W_M8_GNG_M3GNA4G2S2  (Golgi)

11096. YER001W_M8_GNG_M3GNA4G2S2 Mature
   YER001W_M8_GNG_M3GNA4G2S2 => YER001W_M8_GNG_M3GNA4G2S2_mature  (Golgi)

11097. YER019C A ERAD misfold sec Kar2p complex
   2 H2O + 2 ATP + YER019C_A => 2 H+ + 2 phosphate + 2 ADP + YER019C_A_misf  (endoplasmic reticulum)

11098. YER019C_A_ERAD2B
   YER019C_A_misf => YER019C_A_misf_G1  (endoplasmic reticulum)

11099. YER019C_A_ER no real function3
   YER019C_A_misf_G1 => YER019C_A_misf_G2  (endoplasmic reticulum)

11100. YER019C_A_ER no real function4
   YER019C_A_misf_G2 => YER019C_A_misf_G3  (endoplasmic reticulum)

11101. YER019C A GPImisfoldII
   YER019C_A_misf_G3 => YER019C_A_misf_G4  (endoplasmic reticulum)

11102. YER019C A sec Cue1p Ubc6p Ubc7p Hrd1p Hrd3p Der1p complex
   YER019C_A_misf_G4 => YER019C_A_misf_G5  (endoplasmic reticulum)

11103. YER019C_A_ERADM2_sec_Cue1p_Ubc6p_Ubc7p_Doa10p_complex
   YER019C_A_misf_G4 => YER019C_A_misf_G5  (endoplasmic reticulum)

11104. YER019C_A_cycle_accumulation
   YER019C_A_misf => YER019C_A_misf2  (endoplasmic reticulum)

11105. YER019C A cycle accumulation sec acc kar2p complex
   20 H2O + 20 ATP + YER019C_A_misf2 => 20 H+ + 20 phosphate + 20 ADP + YER019C_A_misfolding_acc  (endoplasmic reticulum)

11106. YER019C A ERAD sec Dsk2p Rad23p Uba1p complex
   YER019C_A_misf_G6 => YER019C_A_misfolding  (cytoplasm)

11107. YER019C_A_degradation_misfolding_c
   YER019C_A_misfolding => YER019C_A_subunit  (cytoplasm)

11108. r_YER019C_A_subunit_degradation
   114 H2O + 114 ATP + YER019C_A_subunit => 114 H+ + 114 phosphate + 2 L-glutamate + 2 L-methionine + 7 L-alanine + 7 L-glutamine + 114 ADP + 2 L-aspartate + 7 L-glycine + 5 L-arginine + L-asparagine + 10 L-serine + 2 L-histidine + 7 L-isoleucine + 3 L-proline + 6 L-threonine + 2 L-tyrosine + 9 L-leucine + 6 L-lysine + 5 L-phenylalanine + 6 L-valine  (cytoplasm)

11109. YER019C_A_COPII_TransM_ERGL1B_sec_Sec12p_Sar1p_Sec23p_Sec24p_Bet1p_Bos1p_complex Pre budding complex forming for soluble proteins
   H2O + GTP + YER019C_A => H+ + phosphate + GDP + YER019C_A_COP_coated  (endoplasmic reticulum)

11110. YER019C_A Mature
   YER019C_A => YER019C_A_mature  (Golgi)

11111. YER083C_degradation_misfolding_c
   YER083C_misfolding => YER083C_subunit  (cytoplasm)

11112. r_YER083C_subunit_degradation
   370 H2O + 370 ATP + YER083C_subunit => 370 H+ + 370 phosphate + 10 L-glutamate + 6 L-methionine + 26 L-alanine + 13 L-glutamine + 370 ADP + 11 L-aspartate + 12 L-glycine + 10 L-arginine + 14 L-asparagine + 29 L-serine + 4 L-histidine + 14 L-isoleucine + 19 L-proline + 19 L-threonine + 5 L-tryptophan + 9 L-tyrosine + 43 L-leucine + 18 L-lysine + 11 L-phenylalanine + 13 L-valine  (cytoplasm)

11113. YER083C M8 GLNG Golgi N linked glycosylation I sec ManI complex
   6 H2O + YER083C_M8 => 6 D-mannose + YER083C_M8_M5  (Golgi)

11114. YER083C M8 GLNG Golgi N linked glycosylation II sec ManII complex
   2 H2O + YER083C_M8_M5 => 2 D-mannose + YER083C_M8_M3  (Golgi)

11115. YER083C M8 GLNG Golgi N linked glycosylation III sec GnTI complex
   2 UDP-N-acetyl-alpha-D-glucosamine + YER083C_M8_M3 => 2 H+ + 2 UDP + YER083C_M8_GNG_M3GNA3  (Golgi)

11116. YER083C M8 GLNG Golgi N linked glycosylation II sec GnTII complex
   2 UDP-N-acetyl-alpha-D-glucosamine + YER083C_M8_GNG_M3GNA3 => 2 H+ + 2 UDP + YER083C_M8_GNG_M3GNA4  (Golgi)

11117. YER083C M8 GLNG Golgi N linked glycosylation II sec GalT complex
   4 UDP-D-galactose + YER083C_M8_GNG_M3GNA4 => 4 UDP + YER083C_M8_GNG_M3GNA4G2  (Golgi)

11118. YER083C M8 GLNG Golgi N linked glycosylation II sec SiaT complex
   4 CMP-N-acetylneuraminate + YER083C_M8_GNG_M3GNA4G2 => 4 CMP + YER083C_M8_GNG_M3GNA4G2S2  (Golgi)

11119. YER083C_M8_GNG_M3GNA4G2S2 Mature
   YER083C_M8_GNG_M3GNA4G2S2 => YER083C_M8_GNG_M3GNA4G2S2_mature  (Golgi)

11120. YER087C B ERAD misfold sec Kar2p complex
   2 H2O + 2 ATP + YER087C_B => 2 H+ + 2 phosphate + 2 ADP + YER087C_B_misf  (endoplasmic reticulum)

11121. YER087C_B_ERAD2B
   YER087C_B_misf => YER087C_B_misf_G1  (endoplasmic reticulum)

11122. YER087C_B_ER no real function3
   YER087C_B_misf_G1 => YER087C_B_misf_G2  (endoplasmic reticulum)

11123. YER087C_B_ER no real function4
   YER087C_B_misf_G2 => YER087C_B_misf_G3  (endoplasmic reticulum)

11124. YER087C B GPImisfoldII
   YER087C_B_misf_G3 => YER087C_B_misf_G4  (endoplasmic reticulum)

11125. YER087C B sec Cue1p Ubc6p Ubc7p Hrd1p Hrd3p Der1p complex
   YER087C_B_misf_G4 => YER087C_B_misf_G5  (endoplasmic reticulum)

11126. YER087C_B_ERADM2_sec_Cue1p_Ubc6p_Ubc7p_Doa10p_complex
   YER087C_B_misf_G4 => YER087C_B_misf_G5  (endoplasmic reticulum)

11127. YER087C_B_cycle_accumulation
   YER087C_B_misf => YER087C_B_misf2  (endoplasmic reticulum)

11128. YER087C B cycle accumulation sec acc kar2p complex
   20 H2O + 20 ATP + YER087C_B_misf2 => 20 H+ + 20 phosphate + 20 ADP + YER087C_B_misfolding_acc  (endoplasmic reticulum)

11129. YER087C B ERAD sec Dsk2p Rad23p Uba1p complex
   YER087C_B_misf_G6 => YER087C_B_misfolding  (cytoplasm)

11130. YER087C_B_degradation_misfolding_c
   YER087C_B_misfolding => YER087C_B_subunit  (cytoplasm)

11131. r_YER087C_B_subunit_degradation
   106 H2O + 106 ATP + YER087C_B_subunit => 106 H+ + 106 phosphate + L-glutamate + 2 L-methionine + 7 L-alanine + 4 L-glutamine + 106 ADP + 2 L-aspartate + 6 L-glycine + 3 L-arginine + 4 L-asparagine + 10 L-serine + L-histidine + 4 L-isoleucine + 5 L-proline + 4 L-threonine + L-tyrosine + 8 L-leucine + 8 L-lysine + 4 L-phenylalanine + 9 L-valine  (cytoplasm)

11132. YER087C_B_COPII_TransM_ERGL1B_sec_Sec12p_Sar1p_Sec23p_Sec24p_Bet1p_Bos1p_complex Pre budding complex forming for soluble proteins
   H2O + GTP + YER087C_B => H+ + phosphate + GDP + YER087C_B_COP_coated  (endoplasmic reticulum)

11133. YER087C_B Mature
   YER087C_B => YER087C_B_mature  (Golgi)

11134. YER100W ERAD misfold sec Kar2p complex
   6 H2O + 6 ATP + YER100W => 6 H+ + 6 phosphate + 6 ADP + YER100W_misf  (endoplasmic reticulum)

11135. YER100W_ERAD2B
   YER100W_misf => YER100W_misf_G1  (endoplasmic reticulum)

11136. YER100W_ER no real function3
   YER100W_misf_G1 => YER100W_misf_G2  (endoplasmic reticulum)

11137. YER100W_ER no real function4
   YER100W_misf_G2 => YER100W_misf_G3  (endoplasmic reticulum)

11138. YER100W_GPImisfoldII
   YER100W_misf_G3 => YER100W_misf_G4  (endoplasmic reticulum)

11139. YER100W sec Cue1p Ubc6p Ubc7p Hrd1p Hrd3p Der1p complex
   YER100W_misf_G4 => YER100W_misf_G5  (endoplasmic reticulum)

11140. YER100W_ERADM2_sec_Cue1p_Ubc6p_Ubc7p_Doa10p_complex
   YER100W_misf_G4 => YER100W_misf_G5  (endoplasmic reticulum)

11141. YER100W_cycle_accumulation
   YER100W_misf => YER100W_misf2  (endoplasmic reticulum)

11142. YER100W cycle accumulation sec acc kar2p complex
   60 H2O + 60 ATP + YER100W_misf2 => 60 H+ + 60 phosphate + 60 ADP + YER100W_misfolding_acc  (endoplasmic reticulum)

11143. YER100W ERAD sec Dsk2p Rad23p Uba1p complex
   YER100W_misf_G6 => YER100W_misfolding  (cytoplasm)

11144. YER100W_degradation_misfolding_c
   YER100W_misfolding => YER100W_subunit  (cytoplasm)

11145. r_YER100W_subunit_degradation
   325 H2O + 325 ATP + YER100W_subunit => 325 H+ + 325 phosphate + 19 L-glutamate + 8 L-methionine + 14 L-alanine + 7 L-glutamine + 325 ADP + 15 L-aspartate + 13 L-glycine + 11 L-arginine + 15 L-asparagine + 17 L-serine + L-cysteine + 5 L-histidine + 16 L-isoleucine + 18 L-proline + 21 L-threonine + 3 L-tryptophan + 10 L-tyrosine + 20 L-leucine + 19 L-lysine + 10 L-phenylalanine + 9 L-valine  (cytoplasm)

11146. YER100W_COPII_TransM_ERGL1B_sec_Sec12p_Sar1p_Sec23p_Sec24p_Bet1p_Bos1p_complex Pre budding complex forming for soluble proteins
   H2O + GTP + YER100W => H+ + phosphate + GDP + YER100W_COP_coated  (endoplasmic reticulum)

11147. YER100W Mature
   YER100W => YER100W_mature  (Golgi)

11148. YFL025C_GPI_the luminal part of the protein is attached to a GPI anchor via a phosphoethanolaminethe luminal part of the protein is attached to a GPI anchor via a phosphoethanolamine_GPIR_complex
   6-O-2-O-((2-aminoethyl)phosphoryl)-alpha-D-mannosyl-(1-2)-{alpha-D-mannosyl-2-O-((2-aminoethyl)phosphoryl)-(1-2)-alpha-D-mannosyl-(1-6)-2-O-((2-aminoethyl)phosphoryl)-alpha-D-mannosyl-(1-4)-alpha-D-glucosaminyl}-O-acyl-1-phosphatidyl-1D-myo-inositol + YFL025C => H2O + YFL025C_GPI_G1  (endoplasmic reticulum)

11149. YFL025C_GPI_removal of the unsaturated acyl chain at the sn-2 position of diacylglycerol to form lyso-GPI_Per1p
   H2O + YFL025C_GPI_G2 => oleate + YFL025C_GPI_G3  (endoplasmic reticulum)

11150. YFL025C_GPI_C26 saturated acyl chain is transferred to the sn-2 position_Gup1p
   hexacosanoyl-CoA + YFL025C_GPI_G3 => H+ + CoA + YFL025C_GPI_G4  (endoplasmic reticulum)

11151. YFL025C_degradation_misfolding_c
   YFL025C_misfolding => YFL025C_subunit  (cytoplasm)

11152. r_YFL025C_subunit_degradation
   1337 H2O + 1337 ATP + YFL025C_subunit => 1337 H+ + 1337 phosphate + 51 L-glutamate + 26 L-methionine + 52 L-alanine + 32 L-glutamine + 1337 ADP + 47 L-aspartate + 41 L-glycine + 38 L-arginine + 66 L-asparagine + 90 L-serine + 9 L-cysteine + 24 L-histidine + 87 L-isoleucine + 46 L-proline + 53 L-threonine + 15 L-tryptophan + 43 L-tyrosine + 135 L-leucine + 51 L-lysine + 67 L-phenylalanine + 57 L-valine  (cytoplasm)

11153. YFL025C GPI G6 M8 GLNG Golgi N linked glycosylation I sec ManI complex
   33 H2O + YFL025C_GPI_G6_M8 => 33 D-mannose + YFL025C_GPI_G6_M8_M5  (Golgi)

11154. YFL025C GPI G6 M8 GLNG Golgi N linked glycosylation II sec ManII complex
   11 H2O + YFL025C_GPI_G6_M8_M5 => 11 D-mannose + YFL025C_GPI_G6_M8_M3  (Golgi)

11155. YFL025C GPI G6 M8 GLNG Golgi N linked glycosylation III sec GnTI complex
   11 UDP-N-acetyl-alpha-D-glucosamine + YFL025C_GPI_G6_M8_M3 => 11 H+ + 11 UDP + YFL025C_GPI_G6_M8_GNG_M3GNA3  (Golgi)

11156. YFL025C GPI G6 M8 GLNG Golgi N linked glycosylation II sec GnTII complex
   11 UDP-N-acetyl-alpha-D-glucosamine + YFL025C_GPI_G6_M8_GNG_M3GNA3 => 11 H+ + 11 UDP + YFL025C_GPI_G6_M8_GNG_M3GNA4  (Golgi)

11157. YFL025C GPI G6 M8 GLNG Golgi N linked glycosylation II sec GalT complex
   22 UDP-D-galactose + YFL025C_GPI_G6_M8_GNG_M3GNA4 => 22 UDP + YFL025C_GPI_G6_M8_GNG_M3GNA4G2  (Golgi)

11158. YFL025C GPI G6 M8 GLNG Golgi N linked glycosylation II sec SiaT complex
   22 CMP-N-acetylneuraminate + YFL025C_GPI_G6_M8_GNG_M3GNA4G2 => 22 CMP + YFL025C_GPI_G6_M8_GNG_M3GNA4G2S2  (Golgi)

11159. YFL025C_GPI_G6_M8_GNG_M3GNA4G2S2 Mature
   YFL025C_GPI_G6_M8_GNG_M3GNA4G2S2 => YFL025C_GPI_G6_M8_GNG_M3GNA4G2S2_mature  (Golgi)

11160. YFL038C ERAD misfold sec Kar2p complex
   5 H2O + 5 ATP + YFL038C => 5 H+ + 5 phosphate + 5 ADP + YFL038C_misf  (endoplasmic reticulum)

11161. YFL038C_ERAD2B
   YFL038C_misf => YFL038C_misf_G1  (endoplasmic reticulum)

11162. YFL038C_ER no real function3
   YFL038C_misf_G1 => YFL038C_misf_G2  (endoplasmic reticulum)

11163. YFL038C_ER no real function4
   YFL038C_misf_G2 => YFL038C_misf_G3  (endoplasmic reticulum)

11164. YFL038C_GPImisfoldII
   YFL038C_misf_G3 => YFL038C_misf_G4  (endoplasmic reticulum)

11165. YFL038C_Survaliancecplx formation of misfoled protein_Yos9p_Hrd3p_Hrd1p_Usa1p_Der1p
   YFL038C_misf_G4 => YFL038C_misf_G5  (endoplasmic reticulum)

11166. YFL038C_cycle_accumulation
   YFL038C_misf => YFL038C_misf2  (endoplasmic reticulum)

11167. YFL038C cycle accumulation sec acc kar2p complex
   50 H2O + 50 ATP + YFL038C_misf2 => 50 H+ + 50 phosphate + 50 ADP + YFL038C_misfolding_acc  (endoplasmic reticulum)

11168. YFL038C ERAD sec Dsk2p Rad23p Uba1p complex
   YFL038C_misf_G6 => YFL038C_misfolding  (cytoplasm)

11169. YFL038C_degradation_misfolding_c
   YFL038C_misfolding => YFL038C_subunit  (cytoplasm)

11170. r_YFL038C_subunit_degradation
   267 H2O + 267 ATP + YFL038C_subunit => 267 H+ + 267 phosphate + 12 L-glutamate + 6 L-methionine + 8 L-alanine + 9 L-glutamine + 267 ADP + 17 L-aspartate + 15 L-glycine + 7 L-arginine + 12 L-asparagine + 15 L-serine + 4 L-cysteine + L-histidine + 11 L-isoleucine + L-proline + 18 L-threonine + 2 L-tryptophan + 9 L-tyrosine + 20 L-leucine + 18 L-lysine + 8 L-phenylalanine + 14 L-valine  (cytoplasm)

11171. YFL038C_s_COPII_normal_ERGL1A_sec_Sec12p_Sar1p_Sec23p_Sec24p_Erv29p_Bet1p_Bos1p_complex Pre budding complex forming for soluble proteins
   H2O + GTP + YFL038C => H+ + phosphate + GDP + YFL038C_COP_coated  (endoplasmic reticulum)

11172. YFL038C Mature
   YFL038C => YFL038C_mature  (Golgi)

11173. YFR051C ERAD misfold sec Kar2p complex
   14 H2O + 14 ATP + YFR051C => 14 H+ + 14 phosphate + 14 ADP + YFR051C_misf  (endoplasmic reticulum)

11174. YFR051C_ERAD2B
   YFR051C_misf => YFR051C_misf_G1  (endoplasmic reticulum)

11175. YFR051C_ER no real function3
   YFR051C_misf_G1 => YFR051C_misf_G2  (endoplasmic reticulum)

11176. YFR051C_ER no real function4
   YFR051C_misf_G2 => YFR051C_misf_G3  (endoplasmic reticulum)

11177. YFR051C_GPImisfoldII
   YFR051C_misf_G3 => YFR051C_misf_G4  (endoplasmic reticulum)

11178. YFR051C_Survaliancecplx formation of misfoled protein_Yos9p_Hrd3p_Hrd1p_Usa1p_Der1p
   YFR051C_misf_G4 => YFR051C_misf_G5  (endoplasmic reticulum)

11179. YFR051C_cycle_accumulation
   YFR051C_misf => YFR051C_misf2  (endoplasmic reticulum)

11180. YFR051C cycle accumulation sec acc kar2p complex
   140 H2O + 140 ATP + YFR051C_misf2 => 140 H+ + 140 phosphate + 140 ADP + YFR051C_misfolding_acc  (endoplasmic reticulum)

11181. YFR051C ERAD sec Dsk2p Rad23p Uba1p complex
   YFR051C_misf_G6 => YFR051C_misfolding  (cytoplasm)

11182. YFR051C_degradation_misfolding_c
   YFR051C_misfolding => YFR051C_subunit  (cytoplasm)

11183. r_YFR051C_subunit_degradation
   709 H2O + 709 ATP + YFR051C_subunit => 709 H+ + 709 phosphate + 42 L-glutamate + 13 L-methionine + 45 L-alanine + 25 L-glutamine + 709 ADP + 35 L-aspartate + 24 L-glycine + 25 L-arginine + 26 L-asparagine + 64 L-serine + L-cysteine + 14 L-histidine + 39 L-isoleucine + 24 L-proline + 29 L-threonine + 2 L-tryptophan + 16 L-tyrosine + 41 L-leucine + 28 L-lysine + 23 L-phenylalanine + 31 L-valine  (cytoplasm)

11184. YFR051C_s_COPII_normal_ERGL1A_sec_Sec12p_Sar1p_Sec23p_Sec24p_Erv29p_Bet1p_Bos1p_complex Pre budding complex forming for soluble proteins
   H2O + GTP + YFR051C => H+ + phosphate + GDP + YFR051C_COP_coated  (endoplasmic reticulum)

11185. YFR051C Mature
   YFR051C => YFR051C_mature  (Golgi)

11186. YFR051C mature transportFromGolgiToOthercompartment
   YFR051C_mature => YFR051C_folding  (Golgi)

11187. YGL020C ERAD misfold sec Kar2p complex
   6 H2O + 6 ATP + YGL020C => 6 H+ + 6 phosphate + 6 ADP + YGL020C_misf  (endoplasmic reticulum)

11188. YGL020C_ERAD2B
   YGL020C_misf => YGL020C_misf_G1  (endoplasmic reticulum)

11189. YGL020C_ER no real function3
   YGL020C_misf_G1 => YGL020C_misf_G2  (endoplasmic reticulum)

11190. YGL020C_ER no real function4
   YGL020C_misf_G2 => YGL020C_misf_G3  (endoplasmic reticulum)

11191. YGL020C_GPImisfoldII
   YGL020C_misf_G3 => YGL020C_misf_G4  (endoplasmic reticulum)

11192. YGL020C sec Cue1p Ubc6p Ubc7p Hrd1p Hrd3p Der1p complex
   YGL020C_misf_G4 => YGL020C_misf_G5  (endoplasmic reticulum)

11193. YGL020C_ERADM2_sec_Cue1p_Ubc6p_Ubc7p_Doa10p_complex
   YGL020C_misf_G4 => YGL020C_misf_G5  (endoplasmic reticulum)

11194. YGL020C_cycle_accumulation
   YGL020C_misf => YGL020C_misf2  (endoplasmic reticulum)

11195. YGL020C cycle accumulation sec acc kar2p complex
   60 H2O + 60 ATP + YGL020C_misf2 => 60 H+ + 60 phosphate + 60 ADP + YGL020C_misfolding_acc  (endoplasmic reticulum)

11196. YGL020C ERAD sec Dsk2p Rad23p Uba1p complex
   YGL020C_misf_G6 => YGL020C_misfolding  (cytoplasm)

11197. YGL020C_degradation_misfolding_c
   YGL020C_misfolding => YGL020C_subunit  (cytoplasm)

11198. r_YGL020C_subunit_degradation
   278 H2O + 278 ATP + YGL020C_subunit => 278 H+ + 278 phosphate + 14 L-glutamate + 6 L-methionine + 15 L-alanine + 8 L-glutamine + 278 ADP + 10 L-aspartate + 8 L-glycine + 4 L-arginine + 12 L-asparagine + 17 L-serine + 6 L-histidine + 12 L-isoleucine + 7 L-proline + 9 L-threonine + 7 L-tryptophan + 6 L-tyrosine + 24 L-leucine + 24 L-lysine + 12 L-phenylalanine + 14 L-valine  (cytoplasm)

11199. YGL020C_COPII_TransM_ERGL1B_sec_Sec12p_Sar1p_Sec23p_Sec24p_Bet1p_Bos1p_complex Pre budding complex forming for soluble proteins
   H2O + GTP + YGL020C => H+ + phosphate + GDP + YGL020C_COP_coated  (endoplasmic reticulum)

11200. YGL020C Mature
   YGL020C => YGL020C_mature  (Golgi)

11201. YGL137W ERAD misfold sec Kar2p complex
   22 H2O + 22 ATP + YGL137W => 22 H+ + 22 phosphate + 22 ADP + YGL137W_misf  (endoplasmic reticulum)

11202. YGL137W_ERAD2B
   YGL137W_misf => YGL137W_misf_G1  (endoplasmic reticulum)

11203. YGL137W_ER no real function3
   YGL137W_misf_G1 => YGL137W_misf_G2  (endoplasmic reticulum)

11204. YGL137W_ER no real function4
   YGL137W_misf_G2 => YGL137W_misf_G3  (endoplasmic reticulum)

11205. YGL137W_GPImisfoldII
   YGL137W_misf_G3 => YGL137W_misf_G4  (endoplasmic reticulum)

11206. YGL137W_Survaliancecplx formation of misfoled protein_Yos9p_Hrd3p_Hrd1p_Usa1p_Der1p
   YGL137W_misf_G4 => YGL137W_misf_G5  (endoplasmic reticulum)

11207. YGL137W_cycle_accumulation
   YGL137W_misf => YGL137W_misf2  (endoplasmic reticulum)

11208. YGL137W cycle accumulation sec acc kar2p complex
   220 H2O + 220 ATP + YGL137W_misf2 => 220 H+ + 220 phosphate + 220 ADP + YGL137W_misfolding_acc  (endoplasmic reticulum)

11209. YGL137W ERAD sec Dsk2p Rad23p Uba1p complex
   YGL137W_misf_G6 => YGL137W_misfolding  (cytoplasm)

11210. YGL137W_degradation_misfolding_c
   YGL137W_misfolding => YGL137W_subunit  (cytoplasm)

11211. r_YGL137W_subunit_degradation
   1155 H2O + 1155 ATP + YGL137W_subunit => 1155 H+ + 1155 phosphate + 77 L-glutamate + 9 L-methionine + 63 L-alanine + 28 L-glutamine + 1155 ADP + 61 L-aspartate + 63 L-glycine + 30 L-arginine + 52 L-asparagine + 66 L-serine + 6 L-cysteine + 14 L-histidine + 41 L-isoleucine + 32 L-proline + 55 L-threonine + 20 L-tryptophan + 33 L-tyrosine + 78 L-leucine + 51 L-lysine + 43 L-phenylalanine + 68 L-valine  (cytoplasm)

11212. YGL137W_s_COPII_normal_ERGL1A_sec_Sec12p_Sar1p_Sec23p_Sec24p_Erv29p_Bet1p_Bos1p_complex Pre budding complex forming for soluble proteins
   H2O + GTP + YGL137W => H+ + phosphate + GDP + YGL137W_COP_coated  (endoplasmic reticulum)

11213. YGL137W Mature
   YGL137W => YGL137W_mature  (Golgi)

11214. YGL137W mature transportFromGolgiToOthercompartment
   YGL137W_mature => YGL137W_folding  (Golgi)

11215. YGL200C ERAD misfold sec Kar2p complex
   5 H2O + 5 ATP + YGL200C => 5 H+ + 5 phosphate + 5 ADP + YGL200C_misf  (endoplasmic reticulum)

11216. YGL200C_ERAD2B
   YGL200C_misf => YGL200C_misf_G1  (endoplasmic reticulum)

11217. YGL200C_ER no real function3
   YGL200C_misf_G1 => YGL200C_misf_G2  (endoplasmic reticulum)

11218. YGL200C_ER no real function4
   YGL200C_misf_G2 => YGL200C_misf_G3  (endoplasmic reticulum)

11219. YGL200C_GPImisfoldII
   YGL200C_misf_G3 => YGL200C_misf_G4  (endoplasmic reticulum)

11220. YGL200C sec Cue1p Ubc6p Ubc7p Hrd1p Hrd3p Der1p complex
   YGL200C_misf_G4 => YGL200C_misf_G5  (endoplasmic reticulum)

11221. YGL200C_ERADM2_sec_Cue1p_Ubc6p_Ubc7p_Doa10p_complex
   YGL200C_misf_G4 => YGL200C_misf_G5  (endoplasmic reticulum)

11222. YGL200C_cycle_accumulation
   YGL200C_misf => YGL200C_misf2  (endoplasmic reticulum)

11223. YGL200C cycle accumulation sec acc kar2p complex
   50 H2O + 50 ATP + YGL200C_misf2 => 50 H+ + 50 phosphate + 50 ADP + YGL200C_misfolding_acc  (endoplasmic reticulum)

11224. YGL200C ERAD sec Dsk2p Rad23p Uba1p complex
   YGL200C_misf_G6 => YGL200C_misfolding  (cytoplasm)

11225. YGL200C_degradation_misfolding_c
   YGL200C_misfolding => YGL200C_subunit  (cytoplasm)

11226. r_YGL200C_subunit_degradation
   237 H2O + 237 ATP + YGL200C_subunit => 237 H+ + 237 phosphate + 12 L-glutamate + L-methionine + 5 L-alanine + 7 L-glutamine + 237 ADP + 12 L-aspartate + 10 L-glycine + 13 L-arginine + 10 L-asparagine + 15 L-serine + 2 L-cysteine + 6 L-histidine + 11 L-isoleucine + 5 L-proline + 14 L-threonine + 2 L-tryptophan + 8 L-tyrosine + 16 L-leucine + 8 L-lysine + 12 L-phenylalanine + 15 L-valine  (cytoplasm)

11227. YGL200C_COPII_TransM_ERGL1B_sec_Sec12p_Sar1p_Sec23p_Sec24p_Bet1p_Bos1p_complex Pre budding complex forming for soluble proteins
   H2O + GTP + YGL200C => H+ + phosphate + GDP + YGL200C_COP_coated  (endoplasmic reticulum)

11228. YGL200C Mature
   YGL200C => YGL200C_mature  (Golgi)

11229. YGL226C A ERAD misfold sec Kar2p complex
   2 H2O + 2 ATP + YGL226C_A => 2 H+ + 2 phosphate + 2 ADP + YGL226C_A_misf  (endoplasmic reticulum)

11230. YGL226C_A_ERAD2B
   YGL226C_A_misf => YGL226C_A_misf_G1  (endoplasmic reticulum)

11231. YGL226C_A_ER no real function3
   YGL226C_A_misf_G1 => YGL226C_A_misf_G2  (endoplasmic reticulum)

11232. YGL226C_A_ER no real function4
   YGL226C_A_misf_G2 => YGL226C_A_misf_G3  (endoplasmic reticulum)

11233. YGL226C A GPImisfoldII
   YGL226C_A_misf_G3 => YGL226C_A_misf_G4  (endoplasmic reticulum)

11234. YGL226C A sec Cue1p Ubc6p Ubc7p Hrd1p Hrd3p Der1p complex
   YGL226C_A_misf_G4 => YGL226C_A_misf_G5  (endoplasmic reticulum)

11235. YGL226C_A_ERADM2_sec_Cue1p_Ubc6p_Ubc7p_Doa10p_complex
   YGL226C_A_misf_G4 => YGL226C_A_misf_G5  (endoplasmic reticulum)

11236. YGL226C_A_cycle_accumulation
   YGL226C_A_misf => YGL226C_A_misf2  (endoplasmic reticulum)

11237. YGL226C A cycle accumulation sec acc kar2p complex
   20 H2O + 20 ATP + YGL226C_A_misf2 => 20 H+ + 20 phosphate + 20 ADP + YGL226C_A_misfolding_acc  (endoplasmic reticulum)

11238. YGL226C A ERAD sec Dsk2p Rad23p Uba1p complex
   YGL226C_A_misf_G6 => YGL226C_A_misfolding  (cytoplasm)

11239. YGL226C_A_degradation_misfolding_c
   YGL226C_A_misfolding => YGL226C_A_subunit  (cytoplasm)

11240. r_YGL226C_A_subunit_degradation
   84 H2O + 84 ATP + YGL226C_A_subunit => 84 H+ + 84 phosphate + L-methionine + 6 L-alanine + L-glutamine + 84 ADP + L-aspartate + 5 L-glycine + L-asparagine + 9 L-serine + L-cysteine + 5 L-isoleucine + L-proline + 5 L-threonine + 3 L-tyrosine + 9 L-leucine + 4 L-lysine + 7 L-phenylalanine + 7 L-valine  (cytoplasm)

11241. YGL226C_A_COPII_TransM_ERGL1B_sec_Sec12p_Sar1p_Sec23p_Sec24p_Bet1p_Bos1p_complex Pre budding complex forming for soluble proteins
   H2O + GTP + YGL226C_A => H+ + phosphate + GDP + YGL226C_A_COP_coated  (endoplasmic reticulum)

11242. YGL226C_A Mature
   YGL226C_A => YGL226C_A_mature  (Golgi)

11243. YGL226C_A_mature_GLER3_final demand
   YGL226C_A_mature => YGL226C_A_folding  (endoplasmic reticulum)

11244. YGR048W ERAD misfold sec Kar2p complex
   9 H2O + 9 ATP + YGR048W => 9 H+ + 9 phosphate + 9 ADP + YGR048W_misf  (endoplasmic reticulum)

11245. YGR048W_ERAD2B
   YGR048W_misf => YGR048W_misf_G1  (endoplasmic reticulum)

11246. YGR048W_ER no real function3
   YGR048W_misf_G1 => YGR048W_misf_G2  (endoplasmic reticulum)

11247. YGR048W_ER no real function4
   YGR048W_misf_G2 => YGR048W_misf_G3  (endoplasmic reticulum)

11248. YGR048W_GPImisfoldII
   YGR048W_misf_G3 => YGR048W_misf_G4  (endoplasmic reticulum)

11249. YGR048W_Survaliancecplx formation of misfoled protein_Yos9p_Hrd3p_Hrd1p_Usa1p_Der1p
   YGR048W_misf_G4 => YGR048W_misf_G5  (endoplasmic reticulum)

11250. YGR048W_cycle_accumulation
   YGR048W_misf => YGR048W_misf2  (endoplasmic reticulum)

11251. YGR048W cycle accumulation sec acc kar2p complex
   90 H2O + 90 ATP + YGR048W_misf2 => 90 H+ + 90 phosphate + 90 ADP + YGR048W_misfolding_acc  (endoplasmic reticulum)

11252. YGR048W ERAD sec Dsk2p Rad23p Uba1p complex
   YGR048W_misf_G6 => YGR048W_misfolding  (cytoplasm)

11253. YGR048W_degradation_misfolding_c
   YGR048W_misfolding => YGR048W_subunit  (cytoplasm)

11254. r_YGR048W_subunit_degradation
   469 H2O + 469 ATP + YGR048W_subunit => 469 H+ + 469 phosphate + 24 L-glutamate + 12 L-methionine + 17 L-alanine + 17 L-glutamine + 469 ADP + 23 L-aspartate + 30 L-glycine + 11 L-arginine + 15 L-asparagine + 36 L-serine + 2 L-cysteine + 2 L-histidine + 22 L-isoleucine + 23 L-proline + 14 L-threonine + L-tryptophan + 7 L-tyrosine + 28 L-leucine + 34 L-lysine + 23 L-phenylalanine + 21 L-valine  (cytoplasm)

11255. YGR048W_s_COPII_normal_ERGL1A_sec_Sec12p_Sar1p_Sec23p_Sec24p_Erv29p_Bet1p_Bos1p_complex Pre budding complex forming for soluble proteins
   H2O + GTP + YGR048W => H+ + phosphate + GDP + YGR048W_COP_coated  (endoplasmic reticulum)

11256. YGR048W Mature
   YGR048W => YGR048W_mature  (Golgi)

11257. YGR199W_degradation_misfolding_c
   YGR199W_misfolding => YGR199W_subunit  (cytoplasm)

11258. r_YGR199W_subunit_degradation
   986 H2O + 986 ATP + YGR199W_subunit => 986 H+ + 986 phosphate + 34 L-glutamate + 22 L-methionine + 32 L-alanine + 25 L-glutamine + 986 ADP + 37 L-aspartate + 46 L-glycine + 26 L-arginine + 35 L-asparagine + 57 L-serine + 13 L-cysteine + 26 L-histidine + 53 L-isoleucine + 30 L-proline + 48 L-threonine + 25 L-tryptophan + 43 L-tyrosine + 78 L-leucine + 37 L-lysine + 49 L-phenylalanine + 44 L-valine  (cytoplasm)

11259. YGR199W M8 GLNG Golgi N linked glycosylation I sec ManI complex
   9 H2O + YGR199W_M8 => 9 D-mannose + YGR199W_M8_M5  (Golgi)

11260. YGR199W M8 GLNG Golgi N linked glycosylation II sec ManII complex
   3 H2O + YGR199W_M8_M5 => 3 D-mannose + YGR199W_M8_M3  (Golgi)

11261. YGR199W M8 GLNG Golgi N linked glycosylation III sec GnTI complex
   3 UDP-N-acetyl-alpha-D-glucosamine + YGR199W_M8_M3 => 3 H+ + 3 UDP + YGR199W_M8_GNG_M3GNA3  (Golgi)

11262. YGR199W M8 GLNG Golgi N linked glycosylation II sec GnTII complex
   3 UDP-N-acetyl-alpha-D-glucosamine + YGR199W_M8_GNG_M3GNA3 => 3 H+ + 3 UDP + YGR199W_M8_GNG_M3GNA4  (Golgi)

11263. YGR199W M8 GLNG Golgi N linked glycosylation II sec GalT complex
   6 UDP-D-galactose + YGR199W_M8_GNG_M3GNA4 => 6 UDP + YGR199W_M8_GNG_M3GNA4G2  (Golgi)

11264. YGR199W M8 GLNG Golgi N linked glycosylation II sec SiaT complex
   6 CMP-N-acetylneuraminate + YGR199W_M8_GNG_M3GNA4G2 => 6 CMP + YGR199W_M8_GNG_M3GNA4G2S2  (Golgi)

11265. YGR199W_M8_GNG_M3GNA4G2S2 Mature
   YGR199W_M8_GNG_M3GNA4G2S2 => YGR199W_M8_GNG_M3GNA4G2S2_mature  (Golgi)

11266. YGR284C ERAD misfold sec Kar2p complex
   8 H2O + 8 ATP + YGR284C => 8 H+ + 8 phosphate + 8 ADP + YGR284C_misf  (endoplasmic reticulum)

11267. YGR284C_ERAD2B
   YGR284C_misf => YGR284C_misf_G1  (endoplasmic reticulum)

11268. YGR284C_ER no real function3
   YGR284C_misf_G1 => YGR284C_misf_G2  (endoplasmic reticulum)

11269. YGR284C_ER no real function4
   YGR284C_misf_G2 => YGR284C_misf_G3  (endoplasmic reticulum)

11270. YGR284C_GPImisfoldII
   YGR284C_misf_G3 => YGR284C_misf_G4  (endoplasmic reticulum)

11271. YGR284C sec Cue1p Ubc6p Ubc7p Hrd1p Hrd3p Der1p complex
   YGR284C_misf_G4 => YGR284C_misf_G5  (endoplasmic reticulum)

11272. YGR284C_ERADM2_sec_Cue1p_Ubc6p_Ubc7p_Doa10p_complex
   YGR284C_misf_G4 => YGR284C_misf_G5  (endoplasmic reticulum)

11273. YGR284C_cycle_accumulation
   YGR284C_misf => YGR284C_misf2  (endoplasmic reticulum)

11274. YGR284C cycle accumulation sec acc kar2p complex
   80 H2O + 80 ATP + YGR284C_misf2 => 80 H+ + 80 phosphate + 80 ADP + YGR284C_misfolding_acc  (endoplasmic reticulum)

11275. YGR284C ERAD sec Dsk2p Rad23p Uba1p complex
   YGR284C_misf_G6 => YGR284C_misfolding  (cytoplasm)

11276. YGR284C_degradation_misfolding_c
   YGR284C_misfolding => YGR284C_subunit  (cytoplasm)

11277. r_YGR284C_subunit_degradation
   403 H2O + 403 ATP + YGR284C_subunit => 403 H+ + 403 phosphate + 7 L-glutamate + 8 L-methionine + 15 L-alanine + 11 L-glutamine + 403 ADP + 7 L-aspartate + 25 L-glycine + 9 L-arginine + 17 L-asparagine + 29 L-serine + 3 L-cysteine + 2 L-histidine + 25 L-isoleucine + 7 L-proline + 19 L-threonine + 5 L-tryptophan + 18 L-tyrosine + 34 L-leucine + 20 L-lysine + 28 L-phenylalanine + 22 L-valine  (cytoplasm)

11278. YGR284C_COPII_TransM_ERGL1B_sec_Sec12p_Sar1p_Sec23p_Sec24p_Bet1p_Bos1p_complex Pre budding complex forming for soluble proteins
   H2O + GTP + YGR284C => H+ + phosphate + GDP + YGR284C_COP_coated  (endoplasmic reticulum)

11279. YGR284C Mature
   YGR284C => YGR284C_mature  (Golgi)

11280. YHR108W ERAD misfold sec Kar2p complex
   15 H2O + 15 ATP + YHR108W => 15 H+ + 15 phosphate + 15 ADP + YHR108W_misf  (endoplasmic reticulum)

11281. YHR108W_ERAD2B
   YHR108W_misf => YHR108W_misf_G1  (endoplasmic reticulum)

11282. YHR108W_ER no real function3
   YHR108W_misf_G1 => YHR108W_misf_G2  (endoplasmic reticulum)

11283. YHR108W_ER no real function4
   YHR108W_misf_G2 => YHR108W_misf_G3  (endoplasmic reticulum)

11284. YHR108W_GPImisfoldII
   YHR108W_misf_G3 => YHR108W_misf_G4  (endoplasmic reticulum)

11285. YHR108W_Survaliancecplx formation of misfoled protein_Yos9p_Hrd3p_Hrd1p_Usa1p_Der1p
   YHR108W_misf_G4 => YHR108W_misf_G5  (endoplasmic reticulum)

11286. YHR108W_cycle_accumulation
   YHR108W_misf => YHR108W_misf2  (endoplasmic reticulum)

11287. YHR108W cycle accumulation sec acc kar2p complex
   150 H2O + 150 ATP + YHR108W_misf2 => 150 H+ + 150 phosphate + 150 ADP + YHR108W_misfolding_acc  (endoplasmic reticulum)

11288. YHR108W ERAD sec Dsk2p Rad23p Uba1p complex
   YHR108W_misf_G6 => YHR108W_misfolding  (cytoplasm)

11289. YHR108W_degradation_misfolding_c
   YHR108W_misfolding => YHR108W_subunit  (cytoplasm)

11290. r_YHR108W_subunit_degradation
   760 H2O + 760 ATP + YHR108W_subunit => 760 H+ + 760 phosphate + 37 L-glutamate + 11 L-methionine + 50 L-alanine + 32 L-glutamine + 760 ADP + 28 L-aspartate + 25 L-glycine + 19 L-arginine + 49 L-asparagine + 57 L-serine + 3 L-cysteine + 11 L-histidine + 34 L-isoleucine + 34 L-proline + 30 L-threonine + 3 L-tryptophan + 10 L-tyrosine + 70 L-leucine + 40 L-lysine + 19 L-phenylalanine + 24 L-valine  (cytoplasm)

11291. YHR108W_s_COPII_normal_ERGL1A_sec_Sec12p_Sar1p_Sec23p_Sec24p_Erv29p_Bet1p_Bos1p_complex Pre budding complex forming for soluble proteins
   H2O + GTP + YHR108W => H+ + phosphate + GDP + YHR108W_COP_coated  (endoplasmic reticulum)

11292. YHR108W Mature
   YHR108W => YHR108W_mature  (Golgi)

11293. YHR108W mature transportFromGolgiToOthercompartment
   YHR108W_mature => YHR108W_folding  (Golgi)

11294. YHR188C_DSB_PDI_BIP_NEFS_complex Formation of folding complex with Kar2ATP and disulfide bond formation
   15.275 H2O + 15.275 ATP + YHR188C => 15.275 H+ + 15.275 phosphate + 15.275 ADP + YHR188C_Kar2ATPcplx  (endoplasmic reticulum)

11295. YHR188C_DSB_GPI_removal of the unsaturated acyl chain at the sn-2 position of diacylglycerol to form lyso-GPI_Per1p
   H2O + YHR188C_DSB_GPI_G2 => oleate + YHR188C_DSB_GPI_G3  (endoplasmic reticulum)

11296. YHR188C_DSB_GPI_C26 saturated acyl chain is transferred to the sn-2 position_Gup1p
   hexacosanoyl-CoA + YHR188C_DSB_GPI_G3 => H+ + CoA + YHR188C_DSB_GPI_G4  (endoplasmic reticulum)

11297. YHR188C_degradation_misfolding_c
   YHR188C_misfolding => YHR188C_subunit  (cytoplasm)

11298. r_YHR188C_subunit_degradation
   768 H2O + 768 ATP + YHR188C_subunit => 768 H+ + 768 phosphate + 31 L-glutamate + 16 L-methionine + 33 L-alanine + 21 L-glutamine + 768 ADP + 41 L-aspartate + 27 L-glycine + 25 L-arginine + 26 L-asparagine + 55 L-serine + 8 L-cysteine + 13 L-histidine + 32 L-isoleucine + 37 L-proline + 45 L-threonine + 8 L-tryptophan + 20 L-tyrosine + 71 L-leucine + 27 L-lysine + 33 L-phenylalanine + 23 L-valine  (cytoplasm)

11299. YHR188C DSB GPI G6 M8 GLNG Golgi N linked glycosylation I sec ManI complex
   3 H2O + YHR188C_DSB_GPI_G6_M8 => 3 D-mannose + YHR188C_DSB_GPI_G6_M8_M5  (Golgi)

11300. YHR188C DSB GPI G6 M8 GLNG Golgi N linked glycosylation II sec ManII complex
   H2O + YHR188C_DSB_GPI_G6_M8_M5 => D-mannose + YHR188C_DSB_GPI_G6_M8_M3  (Golgi)

11301. YHR188C DSB GPI G6 M8 GLNG Golgi N linked glycosylation III sec GnTI complex
   UDP-N-acetyl-alpha-D-glucosamine + YHR188C_DSB_GPI_G6_M8_M3 => H+ + UDP + YHR188C_DSB_GPI_G6_M8_GNG_M3GNA3  (Golgi)

11302. YHR188C DSB GPI G6 M8 GLNG Golgi N linked glycosylation II sec GnTII complex
   UDP-N-acetyl-alpha-D-glucosamine + YHR188C_DSB_GPI_G6_M8_GNG_M3GNA3 => H+ + UDP + YHR188C_DSB_GPI_G6_M8_GNG_M3GNA4  (Golgi)